A KEGG organism pathway
Organism: Nyctereutes procyonoides (raccoon dog) (Eukaryotes > Animals > Mammals > Carnivora) (part 14 of 14)
The steps and any description are KEGG's general ones. This genome's genes are matched to them by orthology.

## Further reactions
- N-Acetylaspartylglutamate <=> N-Acetyl-L-aspartate. N-Acetylaspartylglutamate + H2O <=> N-Acetyl-L-aspartate + L-Glutamate (R10687, EC 3.4.17.21). Catalysed by glutamate carboxypeptidase II (folate hydrolase 1): FOLH1.
- N-Acetylaspartylglutamylglutamate <=> N-Acetylaspartylglutamate. ATP + N-Acetylaspartylglutamate + L-Glutamate <=> ADP + Orthophosphate + N-Acetylaspartylglutamylglutamate (R10693, EC 6.3.2.42). Catalysed by N-acetylaspartylglutamate/N-acetylaspartylglutamylglutamate synthase: RIMKLA.
- Very-long-chain (3R)-3-hydroxyacyl-CoA <=> Very-long-chain 3-oxoacyl-CoA. Very-long-chain (3R)-3-hydroxyacyl-CoA + NADP+ <=> Very-long-chain 3-oxoacyl-CoA + NADPH + H+ (R10826, EC 1.1.1.330). Catalysed by 17beta-estradiol 17-dehydrogenase / very-long-chain 3-oxoacyl-CoA reductase: HSD17B12.
- Very-long-chain (3R)-3-hydroxyacyl-CoA <=> Very-long-chain trans-2,3-dehydroacyl-CoA. Very-long-chain (3R)-3-hydroxyacyl-CoA <=> Very-long-chain trans-2,3-dehydroacyl-CoA + H2O (R10827, EC 4.2.1.134). Catalysed by very-long-chain (3R)-3-hydroxyacyl-CoA dehydratase: HACD4 (129494720), HACD2 (129504034), HACD3 (129506242), HACD1 (129514210).
- 1-Phosphatidyl-1D-myo-inositol 3,5-bisphosphate <=> 1-Phosphatidyl-1D-myo-inositol 5-phosphate. 1-Phosphatidyl-1D-myo-inositol 3,5-bisphosphate + H2O <=> 1-Phosphatidyl-1D-myo-inositol 5-phosphate + Orthophosphate (R10928, EC 3.1.3.95). Catalysed by myotubularin: MTM1; myotubularin-related protein 1/2: MTMR2 (129506699), MTMR1 (129517758); myotubularin-related protein 3/4: MTMR4 (129505293), MTMR3 (129507748); myotubularin-related protein 6/7/8: MTMR6 (129504596), MTMR7 (129515661); myotubularin-related protein 14: MTMR14 (129521410).
- 1-Phosphatidyl-1D-myo-inositol 5-phosphate <=> 1-Phosphatidyl-D-myo-inositol 4,5-bisphosphate. ATP + 1-Phosphatidyl-1D-myo-inositol 5-phosphate <=> ADP + 1-Phosphatidyl-D-myo-inositol 4,5-bisphosphate (R05803, EC 2.7.1.149). Catalysed by 1-phosphatidylinositol-5-phosphate 4-kinase: 129499519, PIP4K2B (129510256), PIP4K2C (129511427), PIP4K2A (129514184).
- (S)-2-Aminobutanoate <=> 2-Oxobutanoate. (S)-2-Aminobutanoate + 2-Oxoglutarate <=> 2-Oxobutanoate + L-Glutamate (R10991, EC 2.6.1.42). Catalysed by branched-chain amino acid aminotransferase: BCAT2, BCAT1.
- (S)-2-Aminobutanoate <=> 2-Oxobutanoate. L-Alanine + 2-Oxobutanoate <=> Pyruvate + (S)-2-Aminobutanoate (R10992, EC 2.6.1.44). Catalysed by alanine-glyoxylate transaminase / (R)-3-amino-2-methylpropionate-pyruvate transaminase: AGXT2.
- (S)-2-Aminobutanoate <=> gamma-L-Glutamyl-L-2-aminobutyrate. ATP + L-Glutamate + (S)-2-Aminobutanoate <=> ADP + Orthophosphate + gamma-L-Glutamyl-L-2-aminobutyrate (R10993, EC 6.3.2.2). Catalysed by glutamate---cysteine ligase catalytic subunit: GCLC; glutamate---cysteine ligase regulatory subunit: GCLM.
- gamma-L-Glutamyl-L-2-aminobutyrate <=> Ophthalmate. ATP + gamma-L-Glutamyl-L-2-aminobutyrate + Glycine <=> ADP + Orthophosphate + Ophthalmate (R10994, EC 6.3.2.3). Catalysed by glutathione synthase: GSS.
- Isomaltose <=> D-Glucose. Isomaltose + H2O <=> alpha-D-Glucose + D-Glucose (R01718, EC 3.2.1.10). Catalysed by sucrase-isomaltase: SI.
- 1-Phosphatidyl-1D-myo-inositol 3,5-bisphosphate <=> 1-Phosphatidyl-1D-myo-inositol 3-phosphate. 1-Phosphatidyl-1D-myo-inositol 3,5-bisphosphate + H2O <=> 1-Phosphatidyl-1D-myo-inositol 3-phosphate + Orthophosphate (R12124, EC 3.1.3.-). Catalysed by phosphatidylinositol 3,5-bisphosphate 5-phosphatase: FIG4 (129512703).
- Polyprenol <=> Dolichol. Dolichol + NADP+ <=> Polyprenol + NADPH + H+ (R12299, EC 1.3.1.94). Catalysed by 3-oxo-5-alpha-steroid 4-dehydrogenase 3 / polyprenol reductase: SRD5A3.
- Dolichol <=> Dolichyl phosphate. CTP + Dolichol <=> CDP + Dolichyl phosphate (R01018, EC 2.7.1.108). Catalysed by dolichol kinase: DOLK (129505575).
- Dolichol <=> Dolichal. Dolichol + NADP+ <=> Dolichal + NADPH + H+ (R13403, EC 1.1.1.441). Catalysed by polyprenol dehydrogenase [NAD(P)H]: DHRSX (129517730).
- Dolichal <=> ditrans,polycis-Polyprenal. Dolichal + NADP+ <=> ditrans,polycis-Polyprenal + NADPH + H+ (R13444, EC 1.3.1.94). Catalysed by 3-oxo-5-alpha-steroid 4-dehydrogenase 3 / polyprenol reductase: SRD5A3.
- C22972 <=> C22966 + Hexadecanoic acid. C22972 + H2O <=> C22966 + Hexadecanoic acid (R12687, EC 3.-.-.-). Catalysed by GPI inositol-deacylase: PGAP1.
- C22966 <=> C22967. C22966 + H2O <=> C22967 + Unsaturated fatty acid (R13395, EC 3.1.1.-). Catalysed by post-GPI attachment to proteins factor 3: PGAP3.
- Daidzin <=> Daidzein. Daidzin + H2O <=> Daidzein + beta-D-Glucose (R13051, EC 3.2.1.21). Catalysed by beta-glucosidase: 129510083.
- Sialyl-3-paragloboside <=> IV4GalNAcb-SPG ganglioside. Sialyl-3-paragloboside + UDP-N-acetyl-D-galactosamine <=> IV4GalNAcb-SPG ganglioside + UDP (R13169, EC 2.4.1.165). Catalysed by beta-1,4-N-acetylgalactosaminyltransferase 2: B4GALNT2 (129512654).
- Globo-H <=> Globo-A. Globo-H + UDP-N-acetyl-D-galactosamine <=> Globo-A + UDP (R13171, EC 2.4.1.40). Catalysed by histo-blood group ABO system transferase: 129500148, 129523345.
- Globo-H <=> Globo-B. Globo-H + UDP-D-galactose <=> Globo-B + UDP (R13172, EC 2.4.1.37). Catalysed by histo-blood group ABO system transferase: 129500148, 129523345.
- 5alpha-Pregnane-3,20-dione <=> 5alpha-Pregnan-17alpha-ol-3,20-dione. 5alpha-Pregnane-3,20-dione + [Reduced NADPH---hemoprotein reductase] + Oxygen <=> 5alpha-Pregnan-17alpha-ol-3,20-dione + [Oxidized NADPH---hemoprotein reductase] + H2O (R13212, EC 1.14.14.19). Catalysed by steroid 17alpha-monooxygenase / 17alpha-hydroxyprogesterone deacetylase: 129493641.
- (GlcN)1 (Man)3 (EtN)2 (P)2 (protein)1 (Ino-P)1 <=> (GalNAc)1 (GlcN)1 (Man)3 (EtN)2 (P)2 (protein)1 (Ino-P)1. UDP-N-acetyl-D-galactosamine + G13046 <=> UDP + G13350 (R13390). Catalysed by post-GPI attachment to proteins factor 4: PGAP4 (129495178).
- (GalNAc)1 (GlcN)1 (Man)3 (EtN)2 (P)2 (protein)1 (Ino-P)1 <=> (Gal)1 (GalNAc)1 (GlcN)1 (Man)3 (EtN)2 (P)2 (protein)1 (Ino-P)1. UDP-D-galactose + G13350 <=> UDP + G13351 (R13391, EC 2.4.1.62). Catalysed by ganglioside galactosyltransferase: B3GALT4.
- Polyprenol <=> ditrans,polycis-Polyprenal. Polyprenol + NAD+ <=> ditrans,polycis-Polyprenal + NADH + H+ (R13402, EC 1.1.1.441). Catalysed by polyprenol dehydrogenase [NAD(P)H]: DHRSX.
- 21-Deoxycortisol <=> 11beta-Hydroxyandrost-4-ene-3,17-dione. 21-Deoxycortisol + [Reduced NADPH---hemoprotein reductase] + Oxygen <=> 11beta-Hydroxyandrost-4-ene-3,17-dione + Acetate + [Oxidized NADPH---hemoprotein reductase] + H2O (R13460, EC 1.14.14.32). Catalysed by steroid 17alpha-monooxygenase / 17alpha-hydroxyprogesterone deacetylase: 129493641.
- Acyl-[acyl-carrier protein] + Malonyl-[acyl-carrier protein] <=> 3-Oxoacyl-[acyl-carrier protein] + CO2 + Acyl-carrier protein (R02768, EC 2.3.1.179). Catalysed by 3-oxoacyl-[acyl-carrier-protein] synthase II: OXSM.

## Other genes on the map
- 129499648: cytochrome b-c1 complex subunit Rieske, mitochondrial [K00411; EC 7.1.1.8]
- CYTB (8690252): cytochrome b [K00412]
- 129502532: cytochrome c1, heme protein, mitochondrial [K00413]
- 129522437: cytochrome b-c1 complex subunit 1, mitochondrial isoform X1 [K00414]
- 129500429: LOW QUALITY PROTEIN: cytochrome b-c1 complex subunit 2, mitochondrial-like [K00415]
- 129504493: cytochrome b-c1 complex subunit 2, mitochondrial-like [K00415]
- 129519488: cytochrome b-c1 complex subunit 2, mitochondrial [K00415]
- 129520545: cytochrome b-c1 complex subunit 6, mitochondrial isoform X1 [K00416]
- 129495773: cytochrome b-c1 complex subunit 7 [K00417]
- 129495294: cytochrome b-c1 complex subunit 8 [K00418]
- 129508006: cytochrome b-c1 complex subunit 9 [K00419]
- 129518582: cytochrome b-c1 complex subunit 10-like [K00420]
- 129521701: cytochrome b-c1 complex subunit 10 [K00420]
- SCD (129493659): stearoyl-CoA desaturase [K00507; EC 1.14.19.1]
- SCD5 (129501815): stearoyl-CoA desaturase 5 [K00507; EC 1.14.19.1]
- B3GAT1 (129497011): galactosylgalactosylxylosylprotein 3-beta-glucuronosyltransferase 1 [K00735; EC 2.4.1.135]
- ST6GAL2 (129511260): beta-galactoside alpha-2,6-sialyltransferase (sialyltransferase 2) [K00779; EC 2.4.3.1]
- ATP4A (129500580): H+/K+-exchanging ATPase subunit alpha [K01542; EC 7.2.2.19]
- ATP4B (129516344): H+/K+-exchanging ATPase subunit beta [K01543; EC 7.2.2.19]
- ATP12A (129504604): non-gastric H+/K+-exchanging ATPase [K01544; EC 7.2.2.19]
- GLCE (129506383): heparosan-N-sulfate-glucuronate 5-epimerase [K01793; EC 5.1.3.17]
- ATP8 (8690244): ATP synthase F0 subunit 8 [K02125]
- ATP6 (8690245): ATP synthase F0 subunit 6 [K02126]
- 129519449: ATP synthase F(0) complex subunit B1, mitochondrial [K02127]
- 129498171: ATP synthase F(0) complex subunit C3, mitochondrial-like [K02128]
- ATP5MC3 (129498343): ATP synthase F(0) complex subunit C3, mitochondrial [K02128]
- 129498425: ATP synthase F(0) complex subunit C2, mitochondrial-like [K02128]
- 129505346: ATP synthase F(0) complex subunit C2, mitochondrial-like [K02128]
- 129508686: ATP synthase F(0) complex subunit C2, mitochondrial-like [K02128]
- ATP5MC1 (129510792): ATP synthase F(0) complex subunit C1, mitochondrial [K02128]
- 129515951: ATP synthase F(0) complex subunit C2, mitochondrial-like [K02128]
- ATP5MC2 (129517425): ATP synthase F(0) complex subunit C2, mitochondrial [K02128]
- 129522930: ATP synthase F(0) complex subunit C1, mitochondrial-like [K02128]
- 129517928: F-type H+-transporting ATPase subunit e [K02129]
- 129499687: ATP synthase subunit f, mitochondrial-like [K02130]
- 129504564: ATP synthase subunit f, mitochondrial-like [K02130]
- 129505315: ATP synthase subunit f, mitochondrial-like isoform X1 [K02130]
- 129515389: ATP synthase subunit f, mitochondrial-like [K02130]
- ATP5PF (129502045): ATP synthase-coupling factor 6, mitochondrial [K02131]
- 129503669: ATP synthase-coupling factor 6, mitochondrial-like [K02131]
- 129516593: ATP synthase-coupling factor 6, mitochondrial-like [K02131]
- 129504175: LOW QUALITY PROTEIN: ATP synthase subunit alpha, mitochondrial-like [K02132]
- ATP5F1A (129509109): ATP synthase subunit alpha, mitochondrial [K02132]
- ATP5F1B (129511451): ATP synthase subunit beta, mitochondrial [K02133; EC 7.1.2.2]
- ATP5F1D (129521532): ATP synthase subunit delta, mitochondrial [K02134]
- ATP5F1E (129496069): ATP synthase subunit epsilon, mitochondrial [K02135]
- ATP5F1C (129513489): ATP synthase subunit gamma, mitochondrial isoform X1 [K02136]
- 129501951: ATP synthase subunit O, mitochondrial-like [K02137]
- ATP5PO (129502231): ATP synthase subunit O, mitochondrial [K02137]
- 129509756: ATP synthase subunit O, mitochondrial-like [K02137]
- 129494111: ATP synthase subunit d, mitochondrial-like [K02138]
- 129499831: ATP synthase subunit d, mitochondrial-like [K02138]
- 129502961: ATP synthase subunit d, mitochondrial-like [K02138]
- ATP5PD (129506018): ATP synthase subunit d, mitochondrial isoform X1 [K02138]
- 129506907: ATP synthase subunit d, mitochondrial-like [K02138]
- 129506970: ATP synthase subunit d, mitochondrial-like [K02138]
- 129507172: ATP synthase subunit d, mitochondrial-like [K02138]
- 129508600: ATP synthase subunit d, mitochondrial-like [K02138]
- 129508642: ATP synthase subunit d, mitochondrial-like [K02138]
- 129512446: ATP synthase subunit d, mitochondrial-like [K02138]
- 129516361: ATP synthase subunit d, mitochondrial-like [K02138]
- 129516631: ATP synthase subunit d, mitochondrial-like [K02138]
- 129516764: ATP synthase subunit d, mitochondrial-like [K02138]
- 129517920: ATP synthase subunit d, mitochondrial-like [K02138]
- 129518121: ATP synthase subunit d, mitochondrial-like [K02138]
- ATP6V1H (129505341): V-type H+-transporting ATPase subunit H [K02144]
- ATP6V1A (129503673): V-type H+-transporting ATPase subunit A [K02145; EC 7.1.2.2]
- ATP6V0D2 (129495723): V-type H+-transporting ATPase subunit d [K02146]
- ATP6V0D1 (129497414): V-type H+-transporting ATPase subunit d [K02146]
- ATP6V1B2 (129493782): V-type H+-transporting ATPase subunit B [K02147]
- ATP6V1B1 (129511294): V-type H+-transporting ATPase subunit B [K02147]
- ATP6V1C1 (129495761): V-type H+-transporting ATPase subunit C [K02148]
- ATP6V1C2 (129510942): V-type H+-transporting ATPase subunit C [K02148]
- ATP6V1D (129496014): V-type H+-transporting ATPase subunit D [K02149]
- 129510537: LOW QUALITY PROTEIN: V-type proton ATPase subunit E 1-like [K02150]
- ATP6V1F (129498187): V-type H+-transporting ATPase subunit F [K02151]
- ATP6V1G1 (129495153): V-type H+-transporting ATPase subunit G [K02152]
- ATP6V1G3 (129506006): V-type H+-transporting ATPase subunit G [K02152]
- ATP6V1G2 (129512617): V-type H+-transporting ATPase subunit G [K02152]
- 129503721: V-type proton ATPase subunit e 1-like [K02153]
- ATP6V0E2 (129515697): V-type proton ATPase subunit e 2 [K02153]
- 129520551: LOW QUALITY PROTEIN: V-type proton ATPase subunit e 1-like [K02153]
- TCIRG1 (129503075): V-type H+-transporting ATPase subunit a [K02154]
- ATP6V0A2 (129507732): V-type H+-transporting ATPase subunit a [K02154]
- ATP6V0A1 (129512464): V-type H+-transporting ATPase subunit a [K02154]
- ATP6V0A4 (129515872): V-type H+-transporting ATPase subunit a [K02154]
- ATP6V0C (129520292): V-type H+-transporting ATPase 16kDa proteolipid subunit [K02155]
- COX1 (8690242): cytochrome c oxidase subunit I [K02256; EC 7.1.1.9]
- 129516124: cytochrome c oxidase assembly protein COX11, mitochondrial [K02258]
- 129503989: cytochrome c oxidase copper chaperone [K02260]
- COX2 (8690243): cytochrome c oxidase subunit II [K02261]
- COX3 (8690246): cytochrome c oxidase subunit III [K02262]
- 129495759: cytochrome c oxidase subunit 4 isoform 2, mitochondrial [K02263]
- 129497908: cytochrome c oxidase subunit 4 isoform 1, mitochondrial [K02263]
- 129506420: cytochrome c oxidase subunit 5A, mitochondrial [K02264]
- 129503401: cytochrome c oxidase subunit 5B, mitochondrial-like [K02265]
- 129511767: cytochrome c oxidase subunit 5B, mitochondrial [K02265]
- 129506563: LOW QUALITY PROTEIN: cytochrome c oxidase subunit 6A1, mitochondrial-like [K02266]
- 129507766: cytochrome c oxidase subunit 6A1, mitochondrial [K02266]
- 129515528: cytochrome c oxidase subunit 6A1, mitochondrial-like [K02266]
- 129517494: cytochrome c oxidase subunit 6A1, mitochondrial-like [K02266]
- 129517582: cytochrome c oxidase subunit 6A1, mitochondrial-like [K02266]
- 129519968: cytochrome c oxidase subunit 6A2, mitochondrial [K02266]
- 129496649: cytochrome c oxidase subunit 6B1-like [K02267]
- 129496689: cytochrome c oxidase subunit 6B1-like [K02267]
- 129500731: cytochrome c oxidase subunit 6B2 isoform X1 [K02267]
- 129500820: cytochrome c oxidase subunit 6B1 [K02267]
- 129502847: cytochrome c oxidase subunit 6B1 [K02267]
- 129507555: cytochrome c oxidase subunit 6B1-like [K02267]
- 129510891: cytochrome c oxidase subunit 6B1-like [K02267]
- 129513370: cytochrome c oxidase subunit 6B1-like [K02267]
- 129495809: cytochrome c oxidase subunit 6C [K02268]
- 129495992: cytochrome c oxidase subunit 7A2, mitochondrial-like [K02270]
- 129500365: cytochrome c oxidase subunit 7A1, mitochondrial [K02270]
- COX7A2L (129510725): LOW QUALITY PROTEIN: cytochrome c oxidase subunit 7A-related protein, mitochondrial [K02270]
- 129513127: cytochrome c oxidase subunit 7A2, mitochondrial [K02270]
- 129516441: cytochrome c oxidase subunit 7A2, mitochondrial-like [K02270]
- 129518196: cytochrome c oxidase subunit 7A2, mitochondrial-like [K02270]
- 129503871: cytochrome c oxidase subunit 7B, mitochondrial-like [K02271]
- 129510926: cytochrome c oxidase subunit 7B, mitochondrial [K02271]
- 129517518: cytochrome c oxidase subunit 7B, mitochondrial [K02271]
- 129517615: cytochrome c oxidase subunit 7B, mitochondrial-like [K02271]
- 129518990: cytochrome c oxidase subunit 7B2, mitochondrial [K02271]
- 129504239: cytochrome c oxidase subunit 7C, mitochondrial-like [K02272]
- 129504628: cytochrome c oxidase subunit 7C, mitochondrial-like [K02272]
- 129512105: cytochrome c oxidase subunit 7C, mitochondrial-like [K02272]
- 129513948: cytochrome c oxidase subunit 7C, mitochondrial [K02272]
- 129521089: cytochrome c oxidase subunit 7C, mitochondrial [K02272]
- 129502199: cytochrome c oxidase subunit 8A, mitochondrial [K02273]
- 129507470: cytochrome c oxidase subunit 8A, mitochondrial-like [K02273]
- 129510565: cytochrome c oxidase subunit 8A, mitochondrial-like [K02273]
- 129517597: cytochrome c oxidase subunit 8A, mitochondrial-like [K02273]
- GNPDA1 (129513397): glucosamine-6-phosphate deaminase [K02564; EC 3.5.99.6]
- GNPDA2 (129519268): glucosamine-6-phosphate deaminase [K02564; EC 3.5.99.6]
- NDST1 (129509359): heparan sulfate N-deacetylase/N-sulfotransferase NDST1 [K02576; EC 3.5.1.-, 2.8.2.8]
- NDST2 (129509475): heparan sulfate N-deacetylase/N-sulfotransferase NDST2 [K02577; EC 3.5.1.-, 2.8.2.8]
- 129521110: heparan sulfate N-deacetylase/N-sulfotransferase NDST3 [K02578; EC 3.5.1.-, 2.8.2.8]
- 129521227: heparan sulfate N-deacetylase/N-sulfotransferase NDST4 [K02579; EC 3.5.1.-, 2.8.2.8]
- SLC33A1 (129507121): MFS transporter, PAT family, solute carrier family 33 (acetyl-CoA transportor), member 1 [K03372; EC 2.3.1.-]
- ATP6V0B (129520674): V-type H+-transporting ATPase 21kDa proteolipid subunit [K03661]
- ATP6AP1 (129518833): V-type H+-transporting ATPase S1 subunit [K03662]
- ST3GAL6 (129503691): N-acetyllactosaminide alpha-2,3-sialyltransferase (sialyltransferase 10) [K03792; EC 2.4.3.6]
- NDUFS4 (129509375): NADH dehydrogenase [ubiquinone] iron-sulfur protein 4, mitochondrial [K03937]
- 129519941: NADH dehydrogenase [ubiquinone] iron-sulfur protein 4, mitochondrial-like [K03937]
- NDUFS5 (129520872): NADH dehydrogenase [ubiquinone] iron-sulfur protein 5 [K03938]
- NDUFS6 (129498876): NADH dehydrogenase [ubiquinone] iron-sulfur protein 6, mitochondrial [K03939]
- 129496000: LOW QUALITY PROTEIN: uncharacterized protein LOC129496000 [K03944]
- NDUFV3 (129502163): NADH dehydrogenase [ubiquinone] flavoprotein 3, mitochondrial isoform X1 [K03944]
- 129509004: LOW QUALITY PROTEIN: NADH dehydrogenase [ubiquinone] 1 alpha subcomplex subunit 1-like [K03945]
- NDUFA1 (129518265): NADH dehydrogenase [ubiquinone] 1 alpha subcomplex subunit 1 [K03945]
- 129510084: NADH dehydrogenase [ubiquinone] 1 alpha subcomplex subunit 2-like [K03946]
- NDUFA2 (129514260): NADH dehydrogenase [ubiquinone] 1 alpha subcomplex subunit 2 [K03946]
- NDUFA3 (129500932): NADH dehydrogenase [ubiquinone] 1 alpha subcomplex subunit 3 [K03947]
- 129516053: NADH dehydrogenase [ubiquinone] 1 alpha subcomplex subunit 3-like [K03947]
- 129521197: NADH dehydrogenase [ubiquinone] 1 alpha subcomplex subunit 3-like [K03947]
- 129494510: cytochrome c oxidase subunit NDUFA4-like [K03948]
- 129494624: cytochrome c oxidase subunit NDUFA4-like [K03948]
- COXFA4 (129503020): cytochrome c oxidase subunit NDUFA4 [K03948]
- 129506342: cytochrome c oxidase subunit NDUFA4-like [K03948]
- 129511392: cytochrome c oxidase subunit NDUFA4-like [K03948]
- COXFA4L2 (129511553): NADH dehydrogenase [ubiquinone] 1 alpha subcomplex subunit 4-like 2 [K03948]
- 129513361: cytochrome c oxidase subunit NDUFA4-like [K03948]
- 129521225: LOW QUALITY PROTEIN: cytochrome c oxidase subunit NDUFA4-like [K03948]
- NDUFA5 (129498109): NADH dehydrogenase [ubiquinone] 1 alpha subcomplex subunit 5 isoform X1 [K03949]
- 129499056: NADH dehydrogenase [ubiquinone] 1 alpha subcomplex subunit 5-like [K03949]
- 129508091: NADH dehydrogenase [ubiquinone] 1 alpha subcomplex subunit 5 [K03949]
- 129509859: NADH dehydrogenase [ubiquinone] 1 alpha subcomplex subunit 5-like [K03949]
- 129513410: NADH dehydrogenase [ubiquinone] 1 alpha subcomplex subunit 5-like [K03949]
- NDUFA6 (129511720): NADH dehydrogenase [ubiquinone] 1 alpha subcomplex subunit 6 [K03950]
- NDUFA7 (129522012): NADH dehydrogenase [ubiquinone] 1 alpha subcomplex subunit 7 [K03951]
- NDUFA8 (129516722): NADH dehydrogenase [ubiquinone] 1 alpha subcomplex subunit 8 [K03952]
- NDUFA9 (129503435): NADH dehydrogenase [ubiquinone] 1 alpha subcomplex subunit 9, mitochondrial isoform X1 [K03953]
- 129521758: NADH dehydrogenase [ubiquinone] 1 alpha subcomplex subunit 9, mitochondrial-like [K03953]
- NDUFA10 (129493906): NADH dehydrogenase [ubiquinone] 1 alpha subcomplex subunit 10, mitochondrial [K03954]
- NDUFAB1 (129519296): acyl carrier protein, mitochondrial [K03955]
- 129504115: NADH dehydrogenase [ubiquinone] 1 alpha subcomplex subunit 11-like [K03956]
- NDUFA11 (129521377): LOW QUALITY PROTEIN: NADH dehydrogenase [ubiquinone] 1 alpha subcomplex subunit 11 [K03956]
- NDUFB2 (129516190): NADH dehydrogenase [ubiquinone] 1 beta subcomplex subunit 2, mitochondrial [K03958]
- 129518682: NADH dehydrogenase [ubiquinone] 1 beta subcomplex subunit 2, mitochondrial-like [K03958]
- NDUFB3 (129522803): NADH dehydrogenase [ubiquinone] 1 beta subcomplex subunit 3 [K03959]
- NDUFB4 (129503594): NADH dehydrogenase [ubiquinone] 1 beta subcomplex subunit 4 [K03960]
- NDUFB5 (129498921): NADH dehydrogenase [ubiquinone] 1 beta subcomplex subunit 5, mitochondrial [K03961]
- NDUFB6 (129494756): NADH dehydrogenase [ubiquinone] 1 beta subcomplex subunit 6 [K03962]
- NDUFB7 (129522449): NADH dehydrogenase [ubiquinone] 1 beta subcomplex subunit 7 [K03963]
- NDUFB8 (129493660): NADH dehydrogenase [ubiquinone] 1 beta subcomplex subunit 8, mitochondrial [K03964]
- NDUFB9 (129502473): NADH dehydrogenase [ubiquinone] 1 beta subcomplex subunit 9 [K03965]
- 129507967: NADH dehydrogenase [ubiquinone] 1 beta subcomplex subunit 10-like [K03966]
- NDUFB10 (129519719): NADH dehydrogenase [ubiquinone] 1 beta subcomplex subunit 10 [K03966]
- 129503595: NADH dehydrogenase [ubiquinone] 1 subunit C1, mitochondrial-like [K03967]
- NDUFC1 (129504424): NADH dehydrogenase [ubiquinone] 1 subunit C1, mitochondrial [K03967]
- NDUFC2 (129506735): NADH dehydrogenase [ubiquinone] 1 subunit C2 [K03968]
- GPAA1 (129502529): GPI-anchor transamidase subunit GAA1 [K05289]
- PIGK (129520285): GPI-anchor transamidase subunit K [K05290]
- PIGS (129516444): GPI-anchor transamidase subunit S [K05291]
- PIGT (129521915): GPI-anchor transamidase subunit T [K05292]
- PIGU (129496942): GPI-anchor transamidase subunit U [K05293]
- 129502969: cytochrome c [K08738]
- 129506647: cytochrome c [K08738]
- 129515281: cytochrome c [K08738]
- 129518214: cytochrome c [K08738]
- B4GALNT3 (129503423): beta-1,4-N-acetylgalactosaminyltransferase 3 [K09656; EC 2.4.1.244]
- B4GALNT4 (129494313): beta-1,4-N-acetylgalactosaminyltransferase 4 [K09657; EC 2.4.1.244]
- CHST8 (129499923): carbohydrate 4-sulfotransferase 8 [K09672; EC 2.8.2.-]
- CHST9 (129509035): carbohydrate 4-sulfotransferase 9 [K09673; EC 2.8.2.-]
- CHST10 (129512000): carbohydrate 3-sulfotransferase 10 [K09674; EC 2.8.2.-]
- B3GAT2 (129512605): galactosylgalactosylxylosylprotein 3-beta-glucuronosyltransferase 2 [K10157; EC 2.4.1.135]
- FADS1 (129500987): acyl-CoA (8-3)-desaturase isoform X1 [K10224; EC 1.14.19.44]
- NDUFB11 (129517809): NADH dehydrogenase [ubiquinone] 1 beta subcomplex subunit 11, mitochondrial [K11351]
- NDUFA12 (129516999): NADH dehydrogenase [ubiquinone] 1 alpha subcomplex subunit 12 isoform X1 [K11352]
- NDUFA13 (129521333): NADH dehydrogenase [ubiquinone] 1 alpha subcomplex subunit 13 [K11353]
- PDHX (129494140): dihydrolipoamide dehydrogenase-binding protein of pyruvate dehydrogenase complex [K13997]
- PFKFB1 (129517818): 6-phosphofructo-2-kinase/fructose-2, 6-bisphosphatase 1 isoform X1 [K19028; EC 2.7.1.105, 3.1.3.46]
- PFKFB2 (129505989): 6-phosphofructo-2-kinase/fructose-2, 6-bisphosphatase 2 isoform X1 [K19029; EC 2.7.1.105, 3.1.3.46]
- PFKFB4 (129521787): 6-phosphofructo-2-kinase/fructose-2, 6-bisphosphatase 4 isoform X1 [K19030; EC 2.7.1.105, 3.1.3.46]

The pathway described above: Metabolic pathways - Nyctereutes procyonoides (raccoon dog)
KEGG pathway npo01100

## Modules complete in this genome
- Steroid hormone biosynthesis, cholesterol => pregnenolone => progesterone (M00107)
- C21-Steroid hormone biosynthesis, progesterone => cortisol/cortisone (M00109)
- C19/C18-Steroid hormone biosynthesis, pregnenolone => androstenedione => estrone (M00110)
- Serine biosynthesis, glycerate-3P => serine (M00020)
- GABA (gamma-Aminobutyrate) shunt (M00027)
- Thyroid hormone biosynthesis, tyrosine => triiodothyronine/thyroxine (M00043)
- C10-C20 isoprenoid biosynthesis, non-plant eukaryotes (M00367)
- Urea cycle (M00029)
- Methionine degradation (M00035)
- Ubiquinone biosynthesis, eukaryotes, 4-hydroxybenzoate + polyprenyl-PP => ubiquinone (M00128)
- Ascorbate biosynthesis, animals, glucose-1P => ascorbate (M00129)
- Pyrimidine degradation, uracil => beta-alanine, thymine => 3-aminoisobutanoate (M00046)
- De novo purine biosynthesis, PRPP + glutamine => IMP (M00048)
- Adenine ribonucleotide biosynthesis, IMP => ADP,ATP (M00049)
- Guanine ribonucleotide biosynthesis, IMP => GDP,GTP (M00050)
- Pyrimidine ribonucleotide biosynthesis, UMP => UDP/UTP,CDP/CTP (M00052)
- Inositol phosphate metabolism, PI=> PIP2 => Ins(1,4,5)P3 => Ins(1,3,4,5)P4 (M00130)
- Inositol phosphate metabolism, Ins(1,3,4,5)P4 => Ins(1,3,4)P3 => myo-inositol (M00131)
- Inositol phosphate metabolism, Ins(1,3,4)P3 => phytate (M00132)
- Polyamine biosynthesis, arginine => ornithine => putrescine (M00134)
- Lysine degradation, lysine => saccharopine => acetoacetyl-CoA (M00032)
- Deoxyribonucleotide biosynthesis, ADP/GDP/CDP/UDP => dATP/dGTP/dCTP/dUTP (M00053)
- Methionine salvage pathway (M00034)
- Leucine degradation, leucine => acetoacetate + acetyl-CoA (M00036)
- beta-Oxidation, acyl-CoA synthesis (M00086)
- GABA biosynthesis, eukaryotes, putrescine => GABA (M00135)
- Lactosylceramide biosynthesis (M00066)
- C1-unit interconversion, eukaryotes (M00141)
- NADH:ubiquinone oxidoreductase, mitochondria (M00142)
- N-glycan precursor biosynthesis (M00055)
- O-glycan biosynthesis, mucin type core (M00056)
- Glycosaminoglycan biosynthesis, linkage tetrasaccharide (M00057)
- Glycosaminoglycan biosynthesis, chondroitin sulfate backbone (M00058)
- Glycosaminoglycan biosynthesis, heparan sulfate backbone (M00059)
- Cysteine biosynthesis, homocysteine + serine => cysteine (M00338)
- Melatonin biosynthesis, animals, tryptophan => serotonin => melatonin (M00037)
- Tryptophan metabolism, tryptophan => kynurenine => 2-aminomuconate (M00038)
- Catecholamine biosynthesis, tyrosine => dopamine => noradrenaline => adrenaline (M00042)
- Tyrosine degradation, tyrosine => homogentisate (M00044)
- Histidine degradation, histidine => N-formiminoglutamate => glutamate (M00045)
- Creatine pathway (M00047)
- NADH dehydrogenase (ubiquinone) Fe-S protein/flavoprotein complex, mitochondria (M00143)
- NADH dehydrogenase (ubiquinone) 1 alpha subcomplex (M00146)
- Succinate dehydrogenase (ubiquinone) (M00148)
- Citrate cycle, first carbon oxidation, oxaloacetate => 2-oxoglutarate (M00010)
- Citrate cycle, second carbon oxidation, 2-oxoglutarate => oxaloacetate (M00011)
- Glycolysis, core module involving three-carbon compounds (M00002)
- Gluconeogenesis, oxaloacetate => fructose-6P (M00003)
- Pentose phosphate pathway (Pentose phosphate cycle) (M00004)
- PRPP biosynthesis, ribose-5P => PRPP (M00005)
- Pentose phosphate pathway, oxidative phase, glucose-6P => ribulose-5P (M00006)
- Glycolysis (Embden-Meyerhof pathway), glucose => pyruvate (M00001)
- Glutathione biosynthesis, glutamate => glutathione (M00118)
- Fatty acid elongation in endoplasmic reticulum (M00415)
- Pentose phosphate pathway, non-oxidative phase, fructose-6P => ribose-5P (M00007)
- Citrate cycle (TCA cycle, Krebs cycle) (M00009)
- Cholecalciferol biosynthesis (M00103)
- Conjugated bile acid biosynthesis, cholate => taurocholate/glycocholate (M00106)
- Glucuronate pathway (uronate pathway) (M00014)
- Proline biosynthesis, glutamate => proline (M00015)
- Coenzyme A biosynthesis, pantothenate => CoA (M00120)
- C5 isoprenoid biosynthesis, mevalonate pathway (M00095)
- Acylglycerol degradation (M00098)
- Sphingosine biosynthesis (M00099)
- Sphingosine degradation (M00100)
- Propanoyl-CoA metabolism, propanoyl-CoA => succinyl-CoA (M00741)
- Cytochrome bc1 complex respiratory unit (M00151)
- Cytochrome bc1 complex (M00152)
- Cytochrome c oxidase (M00154)
- UDP-Glc biosynthesis, Glc => UDP-Glc (M00549)
- Betaine biosynthesis, choline => betaine (M00555)
- Glycine cleavage system (M00621)
- Galactose degradation, Leloir pathway, galactose => alpha-D-glucose-1P (M00632)
- UDP-Gal biosynthesis, Gal => UDP-Gal (M00554)
- Sulfoglycolipids biosynthesis, ceramide/1-alkyl-2-acylglycerol => sulfatide/seminolipid (M00067)
- Glycosphingolipid biosynthesis, globo-series, LacCer => Gb4Cer (M00068)
- Glycosphingolipid biosynthesis, ganglio series, LacCer => GT3 (M00069)
- Glycosphingolipid biosynthesis, lacto-series, LacCer => Lc4Cer (M00070)
- Glycosphingolipid biosynthesis, neolacto-series, LacCer => nLc4Cer (M00071)
- N-glycosylation by oligosaccharyltransferase (M00072)
- N-glycan precursor trimming (M00073)
- N-glycan biosynthesis, complex type (M00075)
- Dermatan sulfate degradation (M00076)
- Chondroitin sulfate degradation (M00077)
- F-type ATPase, eukaryotes (M00158)
- V-type ATPase, eukaryotes (M00160)
- Heparan sulfate degradation (M00078)
- Keratan sulfate degradation (M00079)
- Fatty acid biosynthesis, initiation (M00082)
- Fatty acid biosynthesis, elongation (M00083)
- Pyruvate oxidation, pyruvate => acetyl-CoA (M00307)
- Fatty acid elongation in mitochondria (M00085)
- beta-Oxidation (M00087)
- Triacylglycerol biosynthesis (M00089)
- Phosphatidylcholine (PC) biosynthesis, choline => PC (M00090)
- Phosphatidylcholine (PC) biosynthesis, PE => PC (M00091)
- Phosphatidylethanolamine (PE) biosynthesis, ethanolamine => PE (M00092)
- Ceramide biosynthesis (M00094)
- beta-Oxidation, peroxisome, VLCFA (M00861)
- Fatty acid biosynthesis in mitochondria, animals (M00873)
- Heme biosynthesis, animals and fungi, glycine => heme (M00868)
- Tetrahydrobiopterin biosynthesis, GTP => BH4 (M00842)
- Arginine biosynthesis, ornithine => arginine (M00844)
- Glycogen degradation, glycogen => glucose-6P (M00855)
- Glycogen biosynthesis, glucose-1P => glycogen/starch (M00854)
- Lipoic acid biosynthesis, eukaryotes, octanoyl-ACP => dihydrolipoyl-H (M00882)
- Lipoic acid biosynthesis, animals and bacteria, octanoyl-ACP => dihydrolipoyl-H => dihydrolipoyl-E2 (M00883)
- Molybdenum cofactor biosynthesis, GTP => molybdenum cofactor (M00880)
- UDP-GlcNAc biosynthesis, eukaryotes, Fru-6P => UDP-GlcNAc (M00892)
- O-glycan biosynthesis, mannose type (core M3) (M00872)
- beta-Oxidation, peroxisome, tri/dihydroxycholestanoyl-CoA => choloyl/chenodeoxycholoyl-CoA (M00862)
- Pyrimidine deoxyribonucleotide biosynthesis, UDP => dTTP (M00938)
- Proline degradation, proline => glutamate (M00970)
- Proline metabolism (M00972)
- Guanine ribonucleotide degradation, GMP => Urate (M00959)
- CMP-Neu5Ac/Neu5Gc biosynthesis, animals, UDP-GlcNAc => CMP-Neu5Ac => CMP-Neu5Gc (M00955)
- Betaine metabolism, animals, betaine => glycine (M00974)
- Adenine ribonucleotide degradation, AMP => Urate (M00958)
- NAD biosynthesis, tryptophan => quinolinate => NAD (M00912)
- GDP-L-Fuc biosynthesis, GDP-Man => GDP-L-Fuc (M01016)
- C19-Steroid hormone biosynthesis (androgen backdoor pathway), pregnenolone => androsterone => dihydrotestosterone (M00977)
- GPI-anchor remodeling (M00983)
- UDP-GlcNAc biosynthesis, GlcNAc => UDP-GlcNAc (M01003)
- GDP-Man biosynthesis, Man => GDP-Man (M01015)
- GDP-L-Fuc biosynthesis, L-Fuc => GDP-L-Fuc (M01001)
- GDP-Man biosynthesis, Fru-6P => GDP-Man (M01000)
- C19-Steroid hormone biosynthesis, pregnenolone => testosterone => dihydrotestosterone (M00976)
